Rubisco shunt in an organism or community that the file does not name
Subsystem of filtered-Reactions.tbl (DriesClose/Validation-PaRMMoSaHN), a genome-scale metabolic model of an organism or community that the file does not name. It holds 20 reactions and 4 genes.

1. 2-phospho-D-glycerate hydro-lyase (phosphoenolpyruvate-forming) (rxn00459_c0), EC 4.2.1.11
   2-Phospho-D-glycerate ⇌ H2O + Phosphoenolpyruvate  (cytosol)
   Genes: NOEMGP_00515
   KEGG R00658; MetaNetX MNXR97932

2. ATP:pyruvate 2-O-phosphotransferase (rxn00148_c0), EC 2.7.1.40
   H+ + ADP + Phosphoenolpyruvate → Pyruvate + ATP  (cytosol)
   Genes: NOEMGP_21165
   KEGG R00200; MetaNetX MNXR103371

3. GTP:pyruvate 2-O-phosphotransferase (rxn00304_c0), EC 2.7.1.40
   H+ + Phosphoenolpyruvate + GDP → Pyruvate + GTP  (cytosol)
   Genes: NOEMGP_21165
   KEGG R00430; MetaNetX MNXR100460

4. CTP:pyruvate 2-O-phosphotransferase (rxn00411_c0), EC 2.7.1.40
   H+ + Phosphoenolpyruvate + CDP → Pyruvate + CTP  (cytosol)
   Genes: NOEMGP_21165
   KEGG R00572; MetaNetX MNXR103373

5. UTP:pyruvate 2-O-phosphotransferase (rxn00460_c0), EC 2.7.1.40
   H+ + UDP + Phosphoenolpyruvate → Pyruvate + UTP  (cytosol)
   Genes: NOEMGP_21165
   KEGG R00659; MetaNetX MNXR103372

6. ITP:pyruvate 2-O-phosphotransferase (rxn00517_c0), EC 2.7.1.40
   H+ + Phosphoenolpyruvate + IDP → Pyruvate + ITP  (cytosol)
   Genes: NOEMGP_21165
   KEGG R00724; MetaNetX MNXR103374

7. dATP:pyruvate 2-O-phosphotransferase (rxn00840_c0), EC 2.7.1.40
   H+ + Phosphoenolpyruvate + dADP → Pyruvate + dATP  (cytosol)
   Genes: NOEMGP_21165
   KEGG R01138; MetaNetX MNXR97145

8. dGTP:pyruvate 2-O-phosphotransferase (rxn01354_c0), EC 2.7.1.40
   H+ + Phosphoenolpyruvate + dGDP → Pyruvate + dGTP  (cytosol)
   Genes: NOEMGP_21165
   KEGG R01858; MetaNetX MNXR95613

9. NTP:pyruvate O2-phosphotransferase (rxn01667_c0), EC 2.7.1.40
   H+ + Phosphoenolpyruvate + NDP → Pyruvate + NTP  (cytosol)
   Genes: NOEMGP_21165
   KEGG R02320; MetaNetX MNXR107441

10. 2-Phospho-D-glycerate 2,3-phosphomutase (rxn01106_c0), EC 5.4.2.12
   2-Phospho-D-glycerate ⇌ 3-Phosphoglycerate  (cytosol)
   Genes: NOEMGP_21575
   KEGG R01518; MetaNetX MNXR102547

11. 3-Phospho-D-erythronate hydro-lyase (rxn02936_c0), EC 4.2.1.11
   3-Phospho-D-erythronate ⇌ H2O + Phosphoenol-4-deoxy-3-tetrulosonate  (cytosol)
   Genes: NOEMGP_00515
   KEGG R04206; MetaNetX MNXR108733

12. D-Fructose 6-phosphate:D-glyceraldehyde-3-phosphate glycolaldehyde transferase (rxn00785_c0), EC 2.2.1.1
   D-fructose-6-phosphate + Glyceraldehyde3-phosphate ⇌ D-Xylulose5-phosphate + D-Erythrose4-phosphate  (cytosol)
   Genes: NOEMGP_13215
   KEGG R01067; MetaNetX MNXR106812

13. Sedoheptulose-7-phosphate:D-glyceraldehyde-3-phosphate glycolaldehyde transferase (rxn01200_c0), EC 2.2.1.1
   Glyceraldehyde3-phosphate + Sedoheptulose7-phosphate ⇌ ribose-5-phosphate + D-Xylulose5-phosphate  (cytosol)
   Genes: NOEMGP_13215
   MetaNetX MNXR107105

14. sedoheptulose-7-phosphate:D-glyceraldehyde-3-phosphate glycolaldehydetransferase (rxn04443_c0), EC 2.2.1.1
   ribose-5-phosphate + Aminofructose 6-phosphate ⇌ Sedoheptulose7-phosphate + Iminoerythrose 4-phosphate  (cytosol)
   Genes: NOEMGP_13215
   MetaNetX MNXR110376

15. D-Sedoheptulose-7-phosphate:thiamin diphosphate glycolaldehydetransferase (rxn04678_c0), EC 2.2.1.1
   TPP + Sedoheptulose7-phosphate ⇌ ribose-5-phosphate + 2-(1,2-Dihydroxyethyl)-TPP  (cytosol)
   Genes: NOEMGP_13215
   MetaNetX MNXR110600

16. D-xylulose-5-phosphate:thiamin diphosphate glycolaldehydetransferase (rxn04676_c0), EC 2.2.1.1
   TPP + D-Xylulose5-phosphate ⇌ Glyceraldehyde3-phosphate + 2-(1,2-Dihydroxyethyl)-TPP  (cytosol)
   Genes: NOEMGP_13215
   KEGG R06861; MetaNetX MNXR110598

17. Sedoheptulose-7-phosphate:D-glyceraldehyde-3-phosphate glycolaldehyde transferase (rxn15228_c0), EC 2.2.1.1
   Glyceraldehyde3-phosphate + Sedoheptulose7-phosphate ⇌ D-Xylulose5-phosphate + alpha-D-Ribose 5-phosphate  (cytosol)
   Genes: NOEMGP_13215

18. beta-D-Fructose 6-phosphate:D-glyceraldehyde-3-phosphate glycolaldehyde transferase (rxn15271_c0), EC 2.2.1.1
   Glyceraldehyde3-phosphate + 6-O-phosphonato-beta-D-fructofuranose ⇌ D-Xylulose5-phosphate + D-Erythrose4-phosphate  (cytosol)
   Genes: NOEMGP_13215

19. sedoheptulose-7-phosphate:D-glyceraldehyde-3-phosphate glycolaldehydetransferase (rxn15630_c0), EC 2.2.1.1
   Aminofructose 6-phosphate + alpha-D-Ribose 5-phosphate ⇌ Sedoheptulose7-phosphate + Iminoerythrose 4-phosphate  (cytosol)
   Genes: NOEMGP_13215

20. D-Sedoheptulose-7-phosphate:thiamin diphosphate glycolaldehydetransferase (rxn15640_c0), EC 2.2.1.1
   TPP + Sedoheptulose7-phosphate ⇌ 2-(1,2-Dihydroxyethyl)-TPP + alpha-D-Ribose 5-phosphate  (cytosol)
   Genes: NOEMGP_13215